One subsystem of Gut microbiome atlas model msp_0474, a genome-scale metabolic model of Dakarella massiliensis (metagenomic species pangenome msp_0474): 7 reactions.
The model file names no subsystems; reactions are grouped by the subsystem or pathway that their identifiers have in BiGG, VMH, KEGG or MetaCyc, so a group may be only a fragment of its pathway.

1. beta-D-Glucoside glucohydrolase, EC 3.2.1.21
   H2O + CELB → 2 beta-D-Glucose  (cytosol)

2. 1,4-beta-D-Glucan glucohydrolase, EC 3.2.1.74, 3.2.1.21
   H2O + CELB → 2 D-Glucose  (cytosol)

3. ATP:alpha-D-glucose-1-phosphate adenyltransferase, EC 2.7.7.27
   ATP + Glucose-1-phosphate ⇌ PPi + ADPglucose  (cytosol)

4. CTP:D-glucose-1-phosphate cytidylyltransferase, EC 2.7.7.33
   CTP + Glucose-1-phosphate ⇌ PPi + CDP-glucose  (cytosol)

5. Protein-N(pai)-phosphohistidine:sugar N(pai)-phosphotransferase, EC 2.7.1.69
   H+ + Sucrose + Protein N-pros-phosphohistidine → 6-Phosphosucrose + Protein histidine  (cytosol)

6. Sucrose 6-phosphate fructohydrolase, EC 3.2.1.26
   H2O + 6-Phosphosucrose → D-glucose-6-phosphate + D-Fructose  (cytosol)

7. D-Glucoside glucohydrolase, EC 3.2.1.21
   H2O + D-Glucoside → D-Glucose + ROH  (cytosol)

Subsystem: Starch and sucrose metabolism